Glutathione metabolism - Exiguobacterium sp. AT1b
KEGG pathway eat00480
Organism: Exiguobacterium sp. AT1b (Prokaryotes > Bacteria > Bacilli > Exiguobacterium)
The steps and any description are KEGG's general ones. This genome's genes are matched to them by orthology.
Class: Metabolism > Metabolism of other amino acids

Reactions
* L-Glutamate => gamma-L-Glutamyl-L-cysteine. ATP + L-Glutamate + L-Cysteine <=> ADP + Orthophosphate + gamma-L-Glutamyl-L-cysteine (R00894, EC 6.3.2.2). Catalysed by glutamate---cysteine ligase: EAT1b_1422.
* NADPH + Glutathione disulfide => NADP+ + Glutathione. 2 Glutathione + NADP+ <=> Glutathione disulfide + NADPH + H+ (R00115, EC 1.8.1.7). Catalysed by glutathione reductase (NADPH): EAT1b_2623.
* Glutathione => Glutathione disulfide. Hydrogen peroxide + 2 Glutathione <=> Glutathione disulfide + 2 H2O (R00274, EC 1.11.1.9). Catalysed by glutathione peroxidase: EAT1b_2564.
* Cys-Gly => Glycine + L-Cysteine. Cys-Gly + H2O <=> L-Cysteine + Glycine (R00899, EC 3.4.11.1). Catalysed by leucyl aminopeptidase: EAT1b_0763.
* R-S-Cysteinylglycine => S-Substituted L-cysteine + Glycine. R-S-Cysteinylglycine + H2O <=> S-Substituted L-cysteine + Glycine (R04951, EC 3.4.11.1). Catalysed by leucyl aminopeptidase: EAT1b_0763.
* NADP+ => NADPH. Isocitrate + NADP+ <=> 2-Oxoglutarate + CO2 + NADPH + H+ (R00267, EC 1.1.1.42). Catalysed by isocitrate dehydrogenase: EAT1b_0666.
* NADP+ => NADPH. 6-Phospho-D-gluconate + NADP+ <=> D-Ribulose 5-phosphate + CO2 + NADPH + H+ (R01528, EC 1.1.1.44). Catalysed by 6-phosphogluconate dehydrogenase: EAT1b_1221, EAT1b_1206.
* Putrescine => Spermidine. S-Adenosylmethioninamine + Putrescine <=> 5'-Methylthioadenosine + Spermidine (R01920, EC 2.5.1.16). Catalysed by spermidine synthase: EAT1b_1383.
* Cadaverine => Aminopropylcadaverine. S-Adenosylmethioninamine + Cadaverine <=> 5'-Methylthioadenosine + Aminopropylcadaverine (R08359, EC 2.5.1.16). Catalysed by spermidine synthase: EAT1b_1383.
